One subsystem of AGORA2 Cronobacter sakazakii 2151, a genome-scale metabolic model of Cronobacter sakazakii 2151, version 2.01: 15 reactions and 21 genes.

1. 4-amino-5-hydroxymethyl-2-methylpyrimidine synthetase
   5-amino-1-(5-phospho-D-ribosyl)imidazole + H2O => 4-Amino-5-hydroxymethyl-2-methylpyrimidine + glycolaldehyde + 0.5 O2 + phosphate  (cytosol)
   Genes: UOI_RS0103855

2. hydroxymethylpyrimidine kinase (ATP), EC 2.7.1.49
   4-Amino-5-hydroxymethyl-2-methylpyrimidine + ATP => 4-Amino-2-methyl-5-phosphomethylpyrimidine + ADP + H+  (cytosol)
   Genes: UOI_RS0114825

3. phosphomethylpyrimidine kinase, EC 2.7.4.7
   4-Amino-2-methyl-5-phosphomethylpyrimidine + ATP => 2-Methyl-4-amino-5-hydroxymethylpyrimidine diphosphate + ADP  (cytosol)
   Genes: 1159489.3.2985_18.peg

4. thiamine-phosphate diphosphorylase, EC 2.5.1.3
   2-Methyl-4-amino-5-hydroxymethylpyrimidine diphosphate + 4-Methyl-5-(2-phosphoethyl)-thiazole + H+ => Diphosphate + Thiamin monophosphate  (cytosol)
   Genes: UOI_RS0103850

5. Thiamin Phosphatase, EC 3.1.3.1, 3.1.3.100, 3.1.3.2
   H2O + Thiamin monophosphate => phosphate + Thiamin  (cytosol)
   Genes: otsB

6. thiamine kinase, EC 2.7.1.89
   ATP + Thiamin => ADP + H+ + Thiamin monophosphate  (cytosol)
   Genes: (WP_004385181.1 or UOI_RS0109920) or WP_015386968.1

7. thiamine-phosphate kinase, EC 2.7.4.16
   ATP + Thiamin monophosphate => ADP + Thiamine diphosphate  (cytosol)
   Genes: UOI_RS0107080

8. Thiamine-phosphate diphosphorylase
   2-Methyl-4-amino-5-hydroxymethylpyrimidine diphosphate + 4-Methyl-5-[2-(phosphonooxy)ethyl]-1,3-thiazole-2-carboxylate + 2 H+ <=> CO2 + Diphosphate + Thiamin monophosphate  (cytosol)
   Genes: 1159489.3.755_5.peg

9. thiaminase, EC 3.5.99.2
   H2O + Thiamin => 4-Amino-5-hydroxymethyl-2-methylpyrimidine + 4-Methyl-5-(2-hydroxyethyl)-thiazole + H+  (cytosol)
   Genes: UOI_RS0108090 or nagB

10. hydroxyethylthiazole kinase, EC 2.7.1.50
   4-Methyl-5-(2-hydroxyethyl)-thiazole + ATP => 4-Methyl-5-(2-phosphoethyl)-thiazole + ADP + H+  (cytosol)
   Genes: WP_004386505.1 or UOI_RS0114830

11. 4-amino-2-methyl-5-phosphomethylpyrimidine synthetase
   5-amino-1-(5-phospho-D-ribosyl)imidazole + H2O + NAD+ => 4-Amino-2-methyl-5-phosphomethylpyrimidine + 2 Formate + 3 H+ + NADH  (cytosol)

12. 4-amino-2-methyl-5-phosphomethylpyrimidine synthetase
   5-amino-1-(5-phospho-D-ribosyl)imidazole + S-Adenosyl-L-methionine => 4-Amino-2-methyl-5-phosphomethylpyrimidine + carbon monoxide + 5-Deoxyadenosine + Formate + 2 H+ + L-methionine  (cytosol)
   Genes: 1159489.3.756_16.peg

13. tRNA uracil 4-sulfurtransferase
   Adenylyl-[ThiS protein] + S-sulfanylcysteine-[IscS protein] + NADPH <=> AMP + HS-[IscS protein] + NADP+ + Thiocarboxy-[ThiS protein]  (cytosol)
   Genes: 1159489.3.1416_21.peg

14. Thiazole synthase
   1-deoxy-D-xylulose 5-phosphate + Iminoglycine + Thiocarboxy-[ThiS protein] <=> 2-[(2R,5Z)-2-Carboxy-4-methylthiazol-5(2H)-ylidene]ethyl phosphate + 2 H2O + H+ + [ThiS protein]  (cytosol)
   Genes: 1159489.3.752.peg

15. thiazole phosphate synthesis
   ATP + L-cysteine + 1-deoxy-D-xylulose 5-phosphate + L-tyrosine => 4-Hydroxy-benzyl alcohol + 4-Methyl-5-(2-phosphoethyl)-thiazole + L-alanine + AMP + CO2 + H2O + H+ + Diphosphate  (cytosol)
   Genes: unknown gene and (UOI_RS0103840 or thiS) and UOI_RS0103835 and UOI_RS0103845 and unknown genes

Genes: UOI_RS0103855, 1159489.3.756_16.peg, 1159489.3.752.peg, WP_004386505.1, UOI_RS0114830, UOI_RS0114825, 1159489.3.2985_18.peg, 1159489.3.1416_21.peg, otsB, UOI_RS0103840, thiS, UOI_RS0103835, UOI_RS0103845, WP_004385181.1, UOI_RS0109920, WP_015386968.1, UOI_RS0108090, nagB, UOI_RS0107080, UOI_RS0103850, 1159489.3.755_5.peg

Subsystem: Thiamine metabolism